# Steroid biosynthesis - Burkholderia sp. PAMC 26561
KEGG pathway bum00100
Organism: Burkholderia sp. PAMC 26561 (Prokaryotes > Bacteria > Betaproteobacteria > Burkholderia)
The steps and any description are KEGG's general ones. This genome's genes are matched to them by orthology.
Class: Metabolism > Lipid metabolism

Reactions:
trans,trans-Farnesyl diphosphate => Presqualene diphosphate. 2 trans,trans-Farnesyl diphosphate <=> Diphosphate + Presqualene diphosphate (R00702, EC 2.5.1.21). Catalysed by farnesyl-diphosphate farnesyltransferase: AXG89_36185.
Presqualene diphosphate => Squalene. Presqualene diphosphate + NADPH + H+ <=> Diphosphate + Squalene + NADP+ (R02872, EC 2.5.1.21). Catalysed by farnesyl-diphosphate farnesyltransferase: AXG89_36185.

Compounds on the reference map, across all species:
Cholesterol; trans,trans-Farnesyl diphosphate; Squalene; (S)-2,3-Epoxysqualene; 7-Dehydrocholesterol; Lathosterol; Calcidiol; Calcitriol; Ergosterol; Lanosterol; beta-Sitosterol; Campesterol; Desmosterol; Cycloartenol; Obtusifoliol; Cycloeucalenol; Cholesterol ester; Presqualene diphosphate; 5alpha-Cholest-8-en-3beta-ol; Fecosterol; 4alpha-Methylzymosterol; 7-Dehydrodesmosterol; 14-Demethyllanosterol; 24,25-Dihydrolanosterol; Zymosterol; 5alpha-Cholesta-7,24-dien-3beta-ol; Ergosta-5,7,22,24(28)-tetraen-3beta-ol; Vitamin D2; Stigmasterol; Vitamin D3; Secalciferol; Brassicasterol; Isofucosterol; 24-Methylidenecycloartanol; 4,4-Dimethyl-5alpha-cholesta-8,14,24-trien-3beta-ol; 4alpha-Methyl-5alpha-ergosta-8,14,24(28)-trien-3beta-ol; 24-Methylenelophenol; 24-Ethylidenelophenol; 4alpha-Methylfecosterol; Episterol; 5-Dehydroepisterol; 24-Methylenecholesterol; Delta7-Avenasterol; 5-Dehydroavenasterol; 4alpha-Methylzymosterol-4-carboxylate; 3-Keto-4-methylzymosterol; 4,4-Dimethyl-5alpha-cholesta-8-en-3beta-ol; Calcitetrol; 24-epi-Campesterol; 4alpha-Carboxy-5alpha-cholesta-8,24-dien-3beta-ol; 3beta-Hydroxy-4beta,14alpha-dimethyl-9beta,19-cyclo-5alpha-ergost-24(24(1))-en-4alpha-carboxylate; 3beta-Hydroxyergosta-7,24(24(1))-dien-4alpha-carboxylate; 4alpha-Carboxy-stigmasta-7,24(24(1))-dien-3beta-ol; Cycloeucalenone; Episterone; Avenastenone; Zymosterone

Related pathways:
Terpenoid backbone biosynthesis
